One subsystem of blankName (QuantitativeBiology/ai-hackathon-humangem), a genome-scale metabolic model of Homo sapiens: 16 reactions and 9 genes.

reaction | equation | compartment | EC | gene rule | PMID
lanosterol delta24-reductase | H+ + lanosterol + NADPH => 24,25-dihydrolanosterol + NADP+ | cytosol | 1.3.1.72 | DHCR24 | -
MAR01536 | 24,25-dihydrolanosterol + H+ + NADPH + O2 => 4,4-dimethyl-14alpha-hydroxymethyl-5alpha-cholesta-8-en-3beta-ol + H2O + NADP+ | cytosol | 1.14.13.70 | CYP51A1 | -
MAR01538 | 4,4-dimethyl-14alpha-hydroxymethyl-5alpha-cholesta-8-en-3beta-ol + H+ + NADPH + O2 => 4,4-dimethyl-14alpha-formyl-5alpha-cholesta-8-en-3beta-ol + 2 H2O + NADP+ | cytosol | 1.14.13.70 | CYP51A1 | -
MAR01539 | 4,4-dimethyl-14alpha-formyl-5alpha-cholesta-8-en-3beta-ol + NADPH + O2 => 4,4-dimethyl-5alpha-cholesta-8,14-dien-3-beta-ol + formate + H2O + NADP+ | cytosol | 1.14.13.70 | CYP51A1 | -
MAR01540 | 4,4-dimethyl-5alpha-cholesta-8,14-dien-3-beta-ol + H+ + NADPH => 4,4-dimethyl-5alpha-cholesta-8-en-3-beta-ol + NADP+ | cytosol | 1.3.1.70 | LBR or TM7SF2 | 11111101
MAR01543 | 4,4-dimethyl-5alpha-cholesta-8-en-3-beta-ol + H+ + NADPH + O2 => 4alpha-hydroxymethyl-4beta-methyl-5alpha-cholesta-8-en-3beta-ol + H2O + NADP+ | cytosol | 1.14.13.72 | MSMO1 or FAXDC2 | -
MAR01544 | 4alpha-hydroxymethyl-4beta-methyl-5alpha-cholesta-8-en-3beta-ol + H+ + NADPH + O2 => 4alpha-formyl-4beta-methyl-5alpha-cholesta-8-en-3beta-ol + 2 H2O + NADP+ | cytosol | 1.14.13.72 | MSMO1 or FAXDC2 | -
MAR01545 | 4alpha-formyl-4beta-methyl-5alpha-cholesta-8-en-3beta-ol + H+ + NADPH + O2 => 4alpha-carboxy-4beta-methyl-5alpha-cholesta-8-en-3beta-ol + H2O + NADP+ | cytosol | 1.14.13.72 | MSMO1 or FAXDC2 | -
MAR01546 | 4alpha-carboxy-4beta-methyl-5alpha-cholesta-8-en-3beta-ol + NADP+ => 4alpha-methyl-5alpha-cholesta-8-en-3-one + CO2 + H+ + NADPH | cytosol | 1.1.1.170 | NSDHL | -
MAR01547 | 4alpha-methyl-5alpha-cholesta-8-en-3-one + H+ + NADPH => 4alpha-methyl-cholesta-8-enol + NADP+ | cytosol | 1.1.1.270 | HSD17B7 | -
MAR01548 | 4alpha-methyl-cholesta-8-enol + H+ + NADPH + O2 => 4alpha-hydroxymethyl-5alpha-cholesta-8-en-3beta-ol + H2O + NADP+ | cytosol | 1.14.13.72 | MSMO1 or FAXDC2 | -
MAR01549 | 4alpha-hydroxymethyl-5alpha-cholesta-8-en-3beta-ol + H+ + NADPH + O2 => 4alpha-formyl-5alpha-cholesta-8-en-3beta-ol + 2 H2O + NADP+ | cytosol | 1.14.13.72 | MSMO1 or FAXDC2 | -
MAR01550 | 4alpha-formyl-5alpha-cholesta-8-en-3beta-ol + H+ + NADPH + O2 => 4alpha-carboxy-5alpha-cholesta-8-en-3beta-ol + H2O + NADP+ | cytosol | 1.14.13.72 | MSMO1 or FAXDC2 | -
MAR01551 | 4alpha-carboxy-5alpha-cholesta-8-en-3beta-ol + NADP+ => 5alpha-cholesta-8-en-3-one + CO2 + H+ + NADPH | cytosol | 1.1.1.170 | NSDHL | -
MAR01552 | 5alpha-cholesta-8-en-3-one + H+ + NADPH => cholestenol + NADP+ | cytosol | 1.1.1.270 | HSD17B7 | -
5alpha-Cholest-7-en-3beta-ol delta7-delta8-isomerase | cholestenol => lathosterol | cytosol | 5.3.3.5 | EBP | 11111101, 12133002, 4475632, 5810070

Genes: DHCR24, CYP51A1, LBR, TM7SF2, MSMO1, FAXDC2, NSDHL, HSD17B7, EBP

Subsystem: Cholesterol biosynthesis 3 (Kandustch-Russell pathway)